Reactions with no subsystem in Corynebacterium glutamicum ATCC 13032 (part 1 of 2)
Subsystem of eciCG875_repaired (xueliang20/MPECMM), a genome-scale metabolic model of Corynebacterium glutamicum ATCC 13032. It holds 513 reactions.

1. ALCD22yi_Rev
   2mbtoh + NADP+ ⇌ 2mbald + H+ + NADPH  (cytosol)

2. ALCD22xi_Rev
   2mbtoh + NAD+ ⇌ 2mbald + H+ + NADH  (cytosol)

3. HDPA2
   ATP + Dihydroxyacetone ⇌ Dihydroxyacetone phosphate + ADP  (cytosol)

4. HDPA1
   Phosphate + Dihydroxyacetone ⇌ Dihydroxyacetone phosphate + H2O  (cytosol)

5. G3PD2_Rev_No1
   5.8e-05 prot_Q8NQV3 + H+ + NADPH + Dihydroxyacetone phosphate ⇌ NADP+ + Glycerol 3-phosphate  (cytosol)

6. APG
   Glycerol 3-phosphate + CDPdiacylglycerol ⇌ CMP + apg  (cytosol)

7. APG_Rev
   CMP + apg ⇌ Glycerol 3-phosphate + CDPdiacylglycerol  (cytosol)

8. CDPDAG
   CTP + phosphatidate ⇌ Diphosphate + CDPdiacylglycerol  (cytosol)

9. PIT
   CDPdiacylglycerol ⇌ pit  (cytosol)

10. PIM
   pit ⇌ pim  (cytosol)

11. PPTHTH
   1.0585 apg + 0.03083 phosphatidate + 0.00654 Cardiolipin + 0.039238 pit + 0.060725 pim ⇌ phosph  (cytosol)

12. CG_biomass cgl ATCC13032 (CG_biomass_cgl_ATCC13032)
   47.7 ATP + 47.7 H2O + 0.098705 arabino + 0.01039 DNA + 0.05195 RNA c + 0.098705 peptid + 0.10598 mycoli + 0.029092 phosph + 0.54028 protein + 0.002679 soluble-pool + 0.062224 ions ⇌ 47.7 H+ + 47.7 ADP + 47.7 Phosphate + Biomass: total  (cytosol)

13. CDPDAG_Rev
   Diphosphate + CDPdiacylglycerol ⇌ CTP + phosphatidate  (cytosol)

14. G1PCTYT_Rev
   cdpglc + Diphosphate ⇌ CTP + D-Glucose 1-phosphate + H+  (cytosol)

15. DASYN160190_Rev_No1
   3.1e-05 prot_Q8NP04 + cdpc16c19g + Diphosphate ⇌ CTP + H+ + pa160190  (cytosol)

16. DASYN190190_Rev_No1
   3.1e-05 prot_Q8NP04 + cdpc19c19g + Diphosphate ⇌ H+ + pa190190 + CTP  (cytosol)

17. NDPK3_Rev_No1
   2.9e-05 prot_Q8NN43 + ADP + CTP ⇌ ATP + CDP  (cytosol)

18. CYTK1_Rev_No1
   0.000211 prot_Q8NQK7 + ADP + CDP ⇌ ATP + CMP  (cytosol)

19. RNA
   1.9309 ATP + 1.0161 GTP + 0.7062 UTP + 0.6972 CTP ⇌ 1.243 H+ + 1.243 ADP + 3.1074 Diphosphate + 1.8644 H2O + RNA c  (cytosol)

20. AGPAT190_Rev
   pa190190 + acyl carrier protein ⇌ mstrACP + 1msg3p  (cytosol)

21. AGPAT160190_Rev
   acyl carrier protein + pa160190 ⇌ mstrACP + 1-hexadecanoyl-sn-glycerol 3-phosphate  (cytosol)

22. MLTP1_Rev
   D-Glucose 1-phosphate + Maltotetraose ⇌ Maltopentaose + Phosphate  (cytosol)

23. MLTP2_Rev
   D-Glucose 1-phosphate + Maltopentaose ⇌ Maltohexaose + Phosphate  (cytosol)

24. MLTP3_Rev
   D-Glucose 1-phosphate + Maltohexaose ⇌ Maltoheptaose + Phosphate  (cytosol)

25. PGMT_Rev_No1
   8.1e-05 prot_Q8NMN0 + D-Glucose 6-phosphate ⇌ D-Glucose 1-phosphate  (cytosol)

26. GALUi_Rev_No1
   0.000255 prot_Q8NTE0 + Diphosphate + UDPglucose ⇌ H+ + UTP + D-Glucose 1-phosphate  (cytosol)

27. GALUi_Rev_No2
   0.000359 prot_Q8NS04 + Diphosphate + UDPglucose ⇌ H+ + UTP + D-Glucose 1-phosphate  (cytosol)

28. G1PTT_Rev_No1
   0.000354 prot_Q8NTH5 + dTDPglucose + Diphosphate ⇌ dTTP + D-Glucose 1-phosphate + H+  (cytosol)

29. NDPK4_Rev_No1
   2.9e-05 prot_Q8NN43 + ADP + dTTP ⇌ ATP + dTDP  (cytosol)

30. DTMPK_Rev_No1
   1.3e-05 prot_Q8NSC3 + ADP + dTDP ⇌ ATP + dTMP  (cytosol)

31. TMDS2_No1
   0.000151 prot_P40111 + H+ + NADPH + 5,10-Methylenetetrahydrofolate + dUMP ⇌ 5,6,7,8-Tetrahydrofolate + NADP+ + dTMP  (cytosol)

32. DNA
   4.4671 ATP + 0.75257 dAMP + 1.2103 H2O + 0.87632 dGMP + 0.75257 dTMP + 0.87632 dCMP ⇌ 4.4671 H+ + 4.4671 AMP + 4.4671 Diphosphate + DNA  (cytosol)

33. DHFR_Rev_No1
   8e-06 prot_Q8NS39 + 5,6,7,8-Tetrahydrofolate + NADP+ ⇌ H+ + NADPH + 7,8-Dihydrofolate  (cytosol)

34. FOLR2_Rev_No1
   8e-06 prot_Q8NS39 + NADP+ + 7,8-Dihydrofolate ⇌ NADPH + H+ + fol  (cytosol)

35. THFGLUS_Rev_No1
   0.000103 prot_Q8NN38 + ADP + H+ + Phosphate + thfglu ⇌ ATP + L-Glutamate + 5,6,7,8-Tetrahydrofolate  (cytosol)

36. ALATA_L_Rev_No1
   4e-06 prot_Q8NLU2 + L-Alanine + 2-Oxoglutarate ⇌ L-Glutamate + Pyruvate  (cytosol)

37. ASPTA_Rev
   L-Glutamate + Oxaloacetate ⇌ 2-Oxoglutarate + L-Aspartate  (cytosol)

38. ACOTA_Rev_No1
   9e-06 prot_Q59282 + L-Glutamate + N-Acetyl-L-glutamate 5-semialdehyde ⇌ 2-Oxoglutarate + N2-Acetyl-L-ornithine  (cytosol)

39. GLUNATF_Rev_No1
   2e-06 prot_Q59280 + Ornithine + N-Acetyl-L-glutamate ⇌ L-Glutamate + N2-Acetyl-L-ornithine  (cytosol)

40. GLUNATF_No1
   2e-06 prot_Q59280 + L-Glutamate + N2-Acetyl-L-ornithine ⇌ Ornithine + N-Acetyl-L-glutamate  (cytosol)

41. ORNC
   Ornithine ⇌ L-Proline + Ammonium  (cytosol)

42. PROTEIN
   1.3527 L-Alanine + 1.1139 L-Glutamate + 40.0656 ATP + 0.26018 L-Phenylalanine + 0.15753 L-Tyrosine + 30.7601 H2O + 0.089437 L-Cysteine + 0.71651 Glycine + 0.15347 L-Methionine + 0.39281 L-Aspartate + 0.69314 L-Glutamine + 0.13619 L-Histidine + 0.39281 L-Asparagine + 0.498 L-Serine + 0.55492 L-Valine + 0.055899 L-Tryptophan + 0.37909 L-Lysine + 0.38519 L-Arginine + 0.38316 L-Isoleucine + 0.71347 L-Leucine + 0.5539 L-Threonine + 0.32319 L-Proline ⇌ 40.0656 H+ + 40.0656 ADP + 40.0656 Phosphate + protein  (cytosol)

43. OCBT_Rev_No1
   0.00275 prot_Q59283 + H+ + Phosphate + L-Citrulline ⇌ Ornithine + Carbamoyl phosphate  (cytosol)

44. CBMKr_Rev
   2 H+ + ADP + Carbamoyl phosphate ⇌ ATP + CO2 + Ammonium  (cytosol)

45. PUTA3_Rev_No1
   1.4e-05 prot_Q8NU48 + NADH + 2 H+ + L-Glutamate ⇌ L-Glutamate 5-semialdehyde + H2O + NAD+  (cytosol)

46. GLUR_Rev_No1
   3e-06 prot_Q9XDZ7 + L-Glutamate ⇌ D-Glutamate  (cytosol)

47. TRPTA_Rev
   L-Glutamate + indpyr ⇌ 2-Oxoglutarate + L-Tryptophan  (cytosol)

48. AKGDam1_No1
   3.4e-05 prot_Q8NRC3 + 4e-05 prot_Q8NNJ2 + 7e-06 prot_Q8NNF6 + 2-Oxoglutarate + H+ + Thiamin diphosphate ⇌ CO2 + 3c1hethmpp  (cytosol)

49. AKGDam2_No1
   3.4e-05 prot_Q8NRC3 + 4e-05 prot_Q8NNJ2 + 7e-06 prot_Q8NNF6 + 3c1hethmpp + lpam ⇌ sdhlam + Thiamin diphosphate  (cytosol)

50. AKGDb_Rev_No1
   3.4e-05 prot_Q8NRC3 + 4e-05 prot_Q8NNJ2 + 7e-06 prot_Q8NNF6 + dhlam + Succinyl-CoA ⇌ CoA + sdhlam  (cytosol)

51. PDHam1_No1
   7e-06 prot_Q8NNF6 + 3.4e-05 prot_Q8NRC3 + H+ + Pyruvate + Thiamin diphosphate ⇌ 2ahethmpp + CO2  (cytosol)

52. PDHam2_No1
   7e-06 prot_Q8NNF6 + 3.4e-05 prot_Q8NRC3 + 2ahethmpp + lpam ⇌ adhlam + Thiamin diphosphate  (cytosol)

53. PDHbr_Rev_No1
   4e-05 prot_Q8NNJ2 + dhlam + Acetyl-CoA ⇌ CoA + adhlam  (cytosol)

54. TMDPPK_Rev_No1
   0.001166 prot_P49973 + ADP + thmtp ⇌ ATP + Thiamin diphosphate  (cytosol)

55. OSUCCL_Rev_No1
   0.00012 prot_P50216 + 2-Oxoglutarate + CO2 ⇌ H+ + osuc  (cytosol)

56. ICITRED_Rev_No1
   0.00012 prot_P50216 + H+ + NADPH + osuc ⇌ Isocitrate + NADP+  (cytosol)

57. ACONTb_Rev_No1
   0.000114 prot_Q8NQ98 + Isocitrate ⇌ H2O + cis-Aconitate  (cytosol)

58. ACONTa_Rev_No1
   0.000114 prot_Q8NQ98 + H2O + cis-Aconitate ⇌ Citrate  (cytosol)

59. OHPBAT_Rev_No1
   5e-06 prot_Q8NS51 + 2-Oxoglutarate + O-Phospho-4-hydroxy-L-threonine ⇌ L-Glutamate + 2-Oxo-3-hydroxy-4-phosphobutanoate  (cytosol)

60. PY5PSH_Rev_No1
   3.1e-05 prot_P82134 + H+ + L-Glutamate + Phosphate + 3 H2O + Pyridoxal 5-phosphate ⇌ Glyceraldehyde 3-phosphate + alpha-D-Ribose 5-phosphate + L-Glutamine  (cytosol)

61. DRPA_Rev_No1
   9e-05 prot_Q8NTC4 + Glyceraldehyde 3-phosphate + Acetaldehyde ⇌ 2-Deoxy-D-ribose 5-phosphate  (cytosol)

62. DRBK_Rev_No1
   7e-06 prot_Q8NQR0 + 2-Deoxy-D-ribose 5-phosphate + ADP + H+ ⇌ ATP + drib  (cytosol)

63. DRBK_Rev_No2
   0.000191 prot_Q8NN81 + 2-Deoxy-D-ribose 5-phosphate + ADP + H+ ⇌ ATP + drib  (cytosol)

64. PY5PSH_No1
   3.1e-05 prot_P82134 + Glyceraldehyde 3-phosphate + alpha-D-Ribose 5-phosphate + L-Glutamine ⇌ H+ + L-Glutamate + Phosphate + 3 H2O + Pyridoxal 5-phosphate  (cytosol)

65. TRATF_Rev_No1
   1.7e-05 prot_Q8NMX2 + 2-sulfoacetaldehyde + L-Glutamate ⇌ taur + 2-Oxoglutarate  (cytosol)

66. 3A2OA_Rev_No1
   7.4e-05 prot_Q8NT35 + L-Glutamate + Malonate semialdehyde ⇌ 2-Oxoglutarate + beta-Alanine  (cytosol)

67. TRATF_No1
   1.7e-05 prot_Q8NMX2 + taur + 2-Oxoglutarate ⇌ 2-sulfoacetaldehyde + L-Glutamate  (cytosol)

68. TRATF_Rev_No2
   1.7e-05 prot_Q8NTV0 + 2-sulfoacetaldehyde + L-Glutamate ⇌ taur + 2-Oxoglutarate  (cytosol)

69. 3A2OA_Rev_No2
   1.7e-05 prot_Q8NMX2 + L-Glutamate + Malonate semialdehyde ⇌ 2-Oxoglutarate + beta-Alanine  (cytosol)

70. TRATF_No2
   1.7e-05 prot_Q8NTV0 + taur + 2-Oxoglutarate ⇌ 2-sulfoacetaldehyde + L-Glutamate  (cytosol)

71. PY5PSH_Rev_No2
   6e-06 prot_Q8NS90 + H+ + L-Glutamate + Phosphate + 3 H2O + Pyridoxal 5-phosphate ⇌ Glyceraldehyde 3-phosphate + alpha-D-Ribose 5-phosphate + L-Glutamine  (cytosol)

72. PY5PSH_No2
   6e-06 prot_Q8NS90 + Glyceraldehyde 3-phosphate + alpha-D-Ribose 5-phosphate + L-Glutamine ⇌ H+ + L-Glutamate + Phosphate + 3 H2O + Pyridoxal 5-phosphate  (cytosol)

73. GLUDy_Rev_No1
   1e-06 prot_P31026 + L-Glutamate + H2O + NADP+ ⇌ H+ + 2-Oxoglutarate + NADPH + Ammonium  (cytosol)

74. PSERT_Rev_No1
   5e-06 prot_Q8NS51 + 2-Oxoglutarate + O-Phospho-L-serine ⇌ L-Glutamate + 3-Phosphohydroxypyruvate  (cytosol)

75. NACGS_Rev_No1
   1e-06 prot_Q8NNQ2 + nacg + Phosphate ⇌ L-Glutamate + O-Phospho-L-serine  (cytosol)

76. 3AIBTm_Rev_No1
   7.4e-05 prot_Q8NT35 + 3aib + 2-Oxoglutarate ⇌ 2-Methyl-3-oxopropanoate + L-Glutamate  (cytosol)

77. MSDH_No1
   7e-06 prot_Q8NTZ1 + 2-Methyl-3-oxopropanoate + CoA + H2O + NAD+ ⇌ Bicarbonate + NADH + Propanoyl-CoA  (cytosol)

78. HCO3E_Rev_No1
   6.8e-05 prot_Q8NMA8 + H+ + Bicarbonate ⇌ H2O + CO2  (cytosol)

79. PPCOAC_Rev_No1
   4.6e-05 prot_Q79VI2 + ADP + H+ + (S)-Methylmalonyl-CoA + Phosphate ⇌ Propanoyl-CoA + ATP + Bicarbonate  (cytosol)

80. PPCOAC_Rev_No2
   2e-05 prot_Q8NSG8 + ADP + H+ + (S)-Methylmalonyl-CoA + Phosphate ⇌ Propanoyl-CoA + ATP + Bicarbonate  (cytosol)

81. MSDH_No2
   7e-06 prot_Q8NTL2 + 2-Methyl-3-oxopropanoate + CoA + H2O + NAD+ ⇌ Bicarbonate + NADH + Propanoyl-CoA  (cytosol)

82. PYRC_Rev_No1
   1.4e-05 prot_H7C7K2 + H+ + ADP + Phosphate + Oxaloacetate ⇌ Pyruvate + ATP + Bicarbonate  (cytosol)

83. PYRC_No1
   1.4e-05 prot_H7C7K2 + Pyruvate + ATP + Bicarbonate ⇌ H+ + ADP + Phosphate + Oxaloacetate  (cytosol)

84. PPASUCC
   Oxaloacetate + Propionate (n-C3:0) ⇌ Pyruvate + Succinate  (cytosol)

85. VPAMT_No1
   4e-06 prot_Q8NLU2 + L-Alanine + 3-Methyl-2-oxobutanoate ⇌ Pyruvate + L-Valine  (cytosol)

86. VPAMT_Rev_No1
   4e-06 prot_Q8NLU2 + Pyruvate + L-Valine ⇌ L-Alanine + 3-Methyl-2-oxobutanoate  (cytosol)

87. VALTA_Rev_No1
   1.2e-05 prot_Q79VE5 + 2-Oxoglutarate + L-Valine ⇌ L-Glutamate + 3-Methyl-2-oxobutanoate  (cytosol)

88. APTNAT_Rev_No1
   7.4e-05 prot_Q8NT35 + L-Glutamate + oxptn ⇌ 5aptn + 2-Oxoglutarate  (cytosol)

89. HOAS_Rev_No1
   3.4e-05 prot_Q8NRC3 + CO2 + hoa ⇌ 2-Oxoglutarate + Glyoxylate + 3 H+  (cytosol)

90. SDPTA_Rev_No1
   5.1e-05 prot_Q8NS65 + L-Glutamate + N-Succinyl-2-L-amino-6-oxoheptanedioate ⇌ 2-Oxoglutarate + N-Succinyl-LL-2,6-diaminoheptanedioate  (cytosol)

91. SDPTA_Rev_No2
   9e-06 prot_Q59282 + L-Glutamate + N-Succinyl-2-L-amino-6-oxoheptanedioate ⇌ 2-Oxoglutarate + N-Succinyl-LL-2,6-diaminoheptanedioate  (cytosol)

92. PHETA1_Rev_No1
   1.9e-05 prot_Q8NTT4 + 2-Oxoglutarate + L-Phenylalanine ⇌ L-Glutamate + Phenylpyruvate  (cytosol)

93. TYRTA_Rev_No1
   1.9e-05 prot_Q8NTT4 + 2-Oxoglutarate + L-Tyrosine ⇌ L-Glutamate + 3-(4-Hydroxyphenyl)pyruvate  (cytosol)

94. PPND_Rev_No1
   9e-06 prot_Q8NTS6 + NADH + 3-(4-Hydroxyphenyl)pyruvate + CO2 ⇌ NAD+ + Prephenate  (cytosol)

95. CHORM_Rev_No1
   1.7e-05 prot_Q8NS29 + Prephenate ⇌ chorismate  (cytosol)

96. ICHORS_Rev_No1
   0.000363 prot_Q8NQY0 + Isochorismate ⇌ chorismate  (cytosol)

97. SOL_POOL
   0.79269 NAD+ + 0.074314 CoA + 0.019817 NADH + 0.12386 Acetyl-CoA + 0.099086 chorismate + 0.043598 Succinyl-CoA + 0.049543 NADP+ + 0.14863 NADPH + 0.099086 Pyridoxal 5-phosphate + 0.024558 Undecaprenyl diphosphate + 0.013872 Malonyl-CoA + 0.099086 S-Adenosyl-L-methionine + 0.000887 Biotin ⇌ soluble-pool  (cytosol)

98. PPNDH_Rev_No1
   0.001323 prot_P10341 + Phenylpyruvate + H2O + CO2 ⇌ H+ + Prephenate  (cytosol)

99. TYRTA_Rev_No2
   2.2e-05 prot_Q9KJU4 + 2-Oxoglutarate + L-Tyrosine ⇌ L-Glutamate + 3-(4-Hydroxyphenyl)pyruvate  (cytosol)

100. PHETA1_Rev_No2
   2.2e-05 prot_Q9KJU4 + 2-Oxoglutarate + L-Phenylalanine ⇌ L-Glutamate + Phenylpyruvate  (cytosol)

101. ILETA_Rev_No1
   1.2e-05 prot_Q79VE5 + 2-Oxoglutarate + L-Isoleucine ⇌ L-Glutamate + (S)-3-Methyl-2-oxopentanoate  (cytosol)

102. LEUTAi_Rev_No1
   1.2e-05 prot_Q79VE5 + 2-Oxoglutarate + L-Leucine ⇌ L-Glutamate + 4-Methyl-2-oxopentanoate  (cytosol)

103. RE2034C_Rev_No1
   1.2e-05 prot_Q79VE5 + 2-Oxobutanoate + L-Glutamate ⇌ 2abut + 2-Oxoglutarate  (cytosol)

104. PHET_Rev_No1
   3e-06 prot_Q8NLD0 + FADH2 + Ammonium + Phenylpyruvate ⇌ FAD + H2O + phe_D  (cytosol)

105. GLYOD
   O2 + Glycolate ⇌ Glyoxylate + Hydrogen peroxide  (cytosol)

106. ALAR_Rev_No1
   8.3e-05 prot_Q8RSU9 + D-Alanine ⇌ L-Alanine  (cytosol)

107. 3AIBT2_Rev_No1
   7.4e-05 prot_Q8NT35 + 3aib + Pyruvate ⇌ L-Alanine + mmtsa  (cytosol)

108. PEPTH
   2.2426 ATP + 2.2426 H2O + 0.48358 Glycine + 0.48358 UDP-N-acetyl-D-glucosamine + 0.48358 D-Glucose + 0.48358 UDP-N-acetylmuramoyl-L-alanyl-D-gamma-glutamyl-meso-2,6-diaminopimelate + 0.48358 UDP-N-acetylmuramate + 0.89721 D-Alanyl-D-alanine ⇌ 0.49233 L-Alanine + 2.2426 H+ + 2.2426 ADP + 2.2426 Phosphate + 0.48358 UMP + 0.48358 UDP + peptid  (cytosol)

109. PAPPT3_Rev_No1
   4.9e-05 prot_Q8NNN2 + Undecaprenyl-diphospho-N-acetylmuramoyl-L-alanyl-D-glutamyl-meso-2,6-diaminopimeloyl-D-alanyl-D-alanine + UMP ⇌ Undecaprenyl phosphate + UDP-N-acetylmuramoyl-L-alanyl-D-glutamyl-meso-2,6-diaminopimeloyl-D-alanyl-D-alanine  (cytosol)

110. ACGAMT_Rev_No1
   8.7e-05 prot_Q8NR54 + UMP + unaga ⇌ UDP-N-acetyl-D-glucosamine + Undecaprenyl phosphate  (cytosol)

111. UAGAAT_Rev
   acyl carrier protein + UDP-3-O-(3-hydroxytetradecanoyl)-N-acetylglucosamine ⇌ (R)-3-Hydroxytetradecanoyl-[acyl-carrier protein] + UDP-N-acetyl-D-glucosamine  (cytosol)

112. 3OAR140_Rev
   NADP+ + (R)-3-Hydroxytetradecanoyl-[acyl-carrier protein] ⇌ H+ + NADPH + 3-Oxotetradecanoyl-[acyl-carrier protein]  (cytosol)

113. UMPK_Rev_No1
   0.000642 prot_P59004 + ADP + UDP ⇌ ATP + UMP  (cytosol)

114. MCITL2_Rev_No1
   3.9e-05 prot_Q8NSL2 + Pyruvate + Succinate ⇌ methylisocitrate  (cytosol)

115. MCA_Rev
   methylisocitrate ⇌ 2-Methylcitrate  (cytosol)

116. MCITD_Rev_No1
   0.000191 prot_Q8NSL3 + cis-2-Methylaconitate + H2O ⇌ 2-Methylcitrate  (cytosol)

117. MCITD_Rev_No2
   0.000123 prot_Q8NSH9 + cis-2-Methylaconitate + H2O ⇌ 2-Methylcitrate  (cytosol)

118. MCITD_Rev_No3
   5.9e-05 prot_Q8NMN3 + cis-2-Methylaconitate + H2O ⇌ 2-Methylcitrate  (cytosol)

119. MCITL2_Rev_No2
   4.8e-05 prot_Q8NSH8 + Pyruvate + Succinate ⇌ methylisocitrate  (cytosol)

120. LDH_D1_Rev_No1
   4e-06 prot_Q8NRY8 + Pyruvate + mql6 ⇌ mqn6 + D-Lactate  (cytosol)

121. LDH_D_Rev_No1
   4e-06 prot_Q8NRY8 + NADH + H+ + Pyruvate ⇌ NAD+ + D-Lactate  (cytosol)

122. DHORD3_Rev_No1
   2e-06 prot_Q8NQC0 + mql6 + Orotate ⇌ mqn6 + (S)-Dihydroorotate  (cytosol)

123. DHORTS_Rev_No1
   2e-06 prot_Q8NQC0 + H+ + N-Carbamoyl-L-aspartate ⇌ H2O + (S)-Dihydroorotate  (cytosol)

124. DHORD6_Rev_No1
   2e-06 prot_Q8NQC0 + H+ + NADH + Orotate ⇌ (S)-Dihydroorotate + NAD+  (cytosol)

125. LDH_No1
   1e-06 prot_Q8NLN0 + NADH + H+ + Pyruvate ⇌ NAD+ + L-Lactate  (cytosol)

126. TREptsp
   Phosphoenolpyruvate + Trehalose ⇌ Pyruvate + alpha,alpha-Trehalose 6-phosphate  (cytosol)

127. TRE6p
   H2O + alpha,alpha-Trehalose 6-phosphate ⇌ D-Glucose + D-Glucose 6-phosphate  (cytosol)

128. INPTH_No1
   6e-06 prot_Q8NLE6 + D-Glucose 6-phosphate ⇌ 1D-myo-Inositol 1-phosphate  (cytosol)

129. PGI_Rev_No1
   2e-06 prot_Q8NS31 + D-Fructose 6-phosphate ⇌ D-Glucose 6-phosphate  (cytosol)

130. G6PDH2r_Rev_No1
   3.4e-05 prot_Q8NQ63 + H+ + NADPH + 6-phospho-D-glucono-1,5-lactone ⇌ NADP+ + D-Glucose 6-phosphate  (cytosol)

131. G6PDH1_Rev_No1
   3.4e-05 prot_Q8NQ63 + NADH + H+ + 6-phospho-D-glucono-1,5-lactone ⇌ D-Glucose 6-phosphate + NAD+  (cytosol)

132. XYLI2_Rev
   D-Glucose ⇌ D-Fructose  (cytosol)

133. F1PP_Rev_No1
   0.000253 prot_Q8NP80 + Phosphate + D-Fructose ⇌ D-Fructose 1-phosphate + H2O  (cytosol)

134. FBA2_Rev_No1
   9e-06 prot_P19537 + Dihydroxyacetone phosphate + D-Glyceraldehyde ⇌ D-Fructose 1-phosphate  (cytosol)

135. MAN2D_No1
   3.1e-05 prot_Q8NU38 + NADH + H+ + D-Fructose ⇌ D-Mannitol + NAD+  (cytosol)

136. GLCATr_Rev
   acglc-D + CoA ⇌ D-Glucose + Acetyl-CoA  (cytosol)

137. MALTATr_Rev
   Acetyl-maltose + CoA ⇌ Acetyl-CoA + Maltose  (cytosol)

138. SUCOAACTr_Rev_No1
   2.7e-05 prot_Q8NMK4 + Acetyl-CoA + Succinate ⇌ Acetate + Succinyl-CoA  (cytosol)

139. ACHMSC
   L-Cysteine + O-Acetyl-L-homoserine ⇌ H+ + Acetate + L-Cystathionine  (cytosol)

140. ACHMSC_Rev
   H+ + Acetate + L-Cystathionine ⇌ L-Cysteine + O-Acetyl-L-homoserine  (cytosol)

141. ACHACB_No1
   1e-06 prot_Q79VI4 + O-Acetyl-L-homoserine + Methanethiol ⇌ L-Homocysteine + H+ + Acetate  (cytosol)

142. AHSERL4_Rev
   Acetate + L-Cysteine + H+ + Sulfite + Oxidized thioredoxin ⇌ O-Acetyl-L-serine + Reduced thioredoxin + Thiosulfate  (cytosol)

143. SERAT_Rev_No1
   1e-06 prot_Q8NML0 + CoA + O-Acetyl-L-serine ⇌ Acetyl-CoA + L-Serine  (cytosol)

144. MSDHD_No1
   7e-06 prot_Q8NTZ1 + Malonate semialdehyde + CoA + NAD+ ⇌ Acetyl-CoA + CO2 + NADH  (cytosol)

145. MSDHD_No2
   7e-06 prot_Q8NTL2 + Malonate semialdehyde + CoA + NAD+ ⇌ Acetyl-CoA + CO2 + NADH  (cytosol)

146. ACBCP_Rev_No1
   5.8e-05 prot_Q8NS46 + Malonyl-CoA + Holo-[carboxylase] ⇌ Acetyl-CoA + carboxybiotin-carboxyl-carrier protein  (cytosol)

147. ACBCP_No1
   5.8e-05 prot_Q8NS46 + Acetyl-CoA + carboxybiotin-carboxyl-carrier protein ⇌ Malonyl-CoA + Holo-[carboxylase]  (cytosol)

148. BAMPN_Rev_No1
   6e-06 prot_Q8NSG6 + AMP + Holo-[carboxylase] + H+ ⇌ Biotinyl-5-AMP + Apo-[carboxylase]  (cytosol)

149. BAMPN_No1
   6e-06 prot_Q8NSG6 + Biotinyl-5-AMP + Apo-[carboxylase] ⇌ AMP + Holo-[carboxylase] + H+  (cytosol)

150. ACBCP_Rev_No2
   3.1e-05 prot_Q8NMS0 + Malonyl-CoA + Holo-[carboxylase] ⇌ Acetyl-CoA + carboxybiotin-carboxyl-carrier protein  (cytosol)

151. ACBCP_No2
   3.1e-05 prot_Q8NMS0 + Acetyl-CoA + carboxybiotin-carboxyl-carrier protein ⇌ Malonyl-CoA + Holo-[carboxylase]  (cytosol)

152. MCOATA_Rev
   CoA + Malonyl-[acyl-carrier protein] ⇌ acyl carrier protein + Malonyl-CoA  (cytosol)

153. ACOATA_Rev_No1
   5.8e-05 prot_Q8NS46 + CoA + Acetyl-ACP ⇌ Acetyl-CoA + acyl carrier protein  (cytosol)

154. ACOATA_Rev_No2
   3.1e-05 prot_Q8NMS0 + CoA + Acetyl-ACP ⇌ Acetyl-CoA + acyl carrier protein  (cytosol)

155. ACOATA_Rev_No3
   3.1e-05 prot_Q8NQN4 + CoA + Acetyl-ACP ⇌ Acetyl-CoA + acyl carrier protein  (cytosol)

156. ACOATA_Rev_No4
   3.1e-05 prot_Q8NNF0 + CoA + Acetyl-ACP ⇌ Acetyl-CoA + acyl carrier protein  (cytosol)

157. ACOATA_Rev_No5
   3.1e-05 prot_Q8NLT0 + CoA + Acetyl-ACP ⇌ Acetyl-CoA + acyl carrier protein  (cytosol)

158. ACOATA_Rev_No6
   3.1e-05 prot_Q8NLP7 + CoA + Acetyl-ACP ⇌ Acetyl-CoA + acyl carrier protein  (cytosol)

159. ACOATA_Rev_No7
   3.1e-05 prot_Q8NM27 + CoA + Acetyl-ACP ⇌ Acetyl-CoA + acyl carrier protein  (cytosol)

160. AGPSC
   Glycerol 3-phosphate + 0.004 Myristoyl-ACP (n-C14:0ACP) + 0.438 Palmitoyl-ACP (n-C16:0ACP) + 0.004 cis-hexadec-9-enoyl-[acyl-carrier protein] (n-C16:1) + 0.01 Octadecanoyl-ACP (n-C18:0ACP) + 0.544 cis-octadec-11-enoyl-[acyl-carrier protein] (n-C18:1) ⇌ acyl carrier protein + 1ag3p-SC  (cytosol)

161. PA
   0.004 Myristoyl-ACP (n-C14:0ACP) + 0.438 Palmitoyl-ACP (n-C16:0ACP) + 0.004 cis-hexadec-9-enoyl-[acyl-carrier protein] (n-C16:1) + 0.01 Octadecanoyl-ACP (n-C18:0ACP) + 0.544 cis-octadec-11-enoyl-[acyl-carrier protein] (n-C18:1) + 1ag3p-SC ⇌ acyl carrier protein + phosphatidate  (cytosol)

162. FREENTCO
   0.007 Myristoyl-ACP (n-C14:0ACP) + 0.014 cis-tetradec-7-enoyl-[acyl-carrier protein] (n-C14:1) + 0.437 Palmitoyl-ACP (n-C16:0ACP) + 0.012 cis-hexadec-9-enoyl-[acyl-carrier protein] (n-C16:1) + 0.009 Octadecanoyl-ACP (n-C18:0ACP) + 0.521 cis-octadec-11-enoyl-[acyl-carrier protein] (n-C18:1) ⇌ acyl carrier protein + freemyco  (cytosol)

163. TMCM_FREE
   ATP + Trehalose + freemyco ⇌ ADP + tmcm  (cytosol)

164. TDCM_FREE
   ATP + Trehalose + tmcm ⇌ ADP + tdcm  (cytosol)

165. TDCM_FREE_Rev
   ADP + tdcm ⇌ ATP + Trehalose + tmcm  (cytosol)

166. MYCOLI
   3.5911 freemyco + 0.071339 tmcm + 0.044346 tdcm ⇌ mycoli  (cytosol)

167. MALGT_Rev_No1
   7e-06 prot_Q8NNA1 + Trehalose ⇌ Maltose  (cytosol)

168. MALGT_No1
   7e-06 prot_Q8NNA1 + Maltose ⇌ Trehalose  (cytosol)

169. ACACT1r_Rev_No1
   9e-06 prot_Q8NN21 + Acetoacetyl-CoA + CoA ⇌ 2 Acetyl-CoA  (cytosol)

170. ACACT2r_Rev
   3ohcoa + CoA ⇌ Acetyl-CoA + Butanoyl-CoA  (cytosol)

171. PTAr_Rev_No1
   8e-06 prot_P77844 + CoA + Acetyl phosphate ⇌ Acetyl-CoA + Phosphate  (cytosol)

172. ACALD_Rev_No1
   2.2e-05 prot_Q8NTI8 + NADH + Acetyl-CoA + H+ ⇌ NAD+ + Acetaldehyde + CoA  (cytosol)

173. FDMO3_Rev_No1
   3.2e-05 prot_Q8NRN0 + Acetaldehyde + FMN + H+ + H2O + Sulfite ⇌ ethso3 + Reduced FMN + O2  (cytosol)

174. FDMO3_Rev_No2
   3.8e-05 prot_Q8NR44 + Acetaldehyde + FMN + H+ + H2O + Sulfite ⇌ ethso3 + Reduced FMN + O2  (cytosol)

175. FDMO2_Rev_No1
   3.2e-05 prot_Q8NRN0 + Formaldehyde + FMN + H+ + H2O + Sulfite ⇌ Reduced FMN + mso3 + O2  (cytosol)

176. FDMO2_Rev_No2
   3.8e-05 prot_Q8NR44 + Formaldehyde + FMN + H+ + H2O + Sulfite ⇌ Reduced FMN + mso3 + O2  (cytosol)

177. ALCD2y_Rev_No1
   6e-06 prot_Q8NTH6 + Acetaldehyde + NADPH + H+ ⇌ NADP+ + Ethanol  (cytosol)

178. ALCD2x_Rev_No1
   1.8e-05 prot_Q8NTT0 + Acetaldehyde + NADH + H+ ⇌ NAD+ + Ethanol  (cytosol)

179. ALCD2x_Rev_No2
   1.7e-05 prot_Q8NLX9 + Acetaldehyde + NADH + H+ ⇌ NAD+ + Ethanol  (cytosol)

180. ACOAD1f_Rev_No1
   0.000141 prot_Q8NTL8 + FADH2 + Crotonoyl-CoA ⇌ Butanoyl-CoA + FAD  (cytosol)

181. BTNAMP_No1
   6e-06 prot_Q8NSG6 + ATP + H+ + Biotin ⇌ Diphosphate + Biotinyl-5-AMP  (cytosol)

182. SERASr_Rev
   Diphosphate + seramp ⇌ ATP + H+ + L-Serine  (cytosol)

183. GHMT2r_Rev_No1
   4.1e-05 prot_Q93PM7 + H2O + Glycine + 5,10-Methylenetetrahydrofolate ⇌ 5,6,7,8-Tetrahydrofolate + L-Serine  (cytosol)

184. LSERDHr_Rev
   2amsa + H+ + NADPH ⇌ NADP+ + L-Serine  (cytosol)

185. GARFT_Rev_No1
   1.6e-05 prot_Q8NS22 + H+ + 5,6,7,8-Tetrahydrofolate + N2-Formyl-N1-(5-phospho-D-ribosyl)glycinamide ⇌ 10-Formyltetrahydrofolate + N1-(5-Phospho-D-ribosyl)glycinamide  (cytosol)

186. MTHFC_Rev_No1
   0.00012 prot_Q8NSM0 + H+ + 10-Formyltetrahydrofolate ⇌ H2O + 5,10-Methenyltetrahydrofolate  (cytosol)

187. MTHFD_Rev_No1
   0.00012 prot_Q8NSM0 + NADPH + 5,10-Methenyltetrahydrofolate ⇌ NADP+ + 5,10-Methylenetetrahydrofolate  (cytosol)

188. 5FTHFC_No1
   3.2e-05 prot_Q8NS05 + 5-Formyltetrahydrofolate + ATP ⇌ ADP + Phosphate + 5,10-Methylenetetrahydrofolate  (cytosol)

189. AICART_Rev_No1
   0.000107 prot_Q8NS21 + 5,6,7,8-Tetrahydrofolate + 5-Formamido-1-(5-phospho-D-ribosyl)imidazole-4-carboxamide ⇌ 10-Formyltetrahydrofolate + 5-Amino-1-(5-Phospho-D-ribosyl)imidazole-4-carboxamide  (cytosol)

190. ADPT2_Rev_No1
   0.000415 prot_O87330 + 5a4icam + 5-Phospho-alpha-D-ribose 1-diphosphate ⇌ 5-Amino-1-(5-Phospho-D-ribosyl)imidazole-4-carboxamide + Diphosphate  (cytosol)

191. ADSL2r_Rev_No1
   3e-06 prot_Q8NMH5 + Fumarate + 5-Amino-1-(5-Phospho-D-ribosyl)imidazole-4-carboxamide ⇌ (S)-2-[5-Amino-1-(5-phospho-D-ribosyl)imidazole-4-carboxamido]succinate  (cytosol)

192. PRAGSr_Rev_No1
   1.9e-05 prot_Q8NMH3 + H+ + ADP + Phosphate + N1-(5-Phospho-D-ribosyl)glycinamide ⇌ ATP + Glycine + 5-Phospho-beta-D-ribosylamine  (cytosol)

193. ALDD31_Rev
   2 H+ + Glycine + NADH ⇌ aacald + H2O + NAD+  (cytosol)

194. ALDD31_1_Rev
   Glycine + H+ + NADH ⇌ amacald + H2O + NAD+  (cytosol)

195. GLYCOX1_Rev_No1
   0.000103 prot_Q8NNY8 + Hydrogen peroxide + imgly ⇌ Glycine + O2  (cytosol)

196. SO3TRDRD
   Reduced thioredoxin + Adenosine 5-phosphosulfate ⇌ 2 H+ + AMP + Oxidized thioredoxin + Sulfite  (cytosol)

197. SCYSSL_1
   2 Reduced glutathione + scys_L ⇌ L-Cysteine + Oxidized glutathione + H+ + Sulfite  (cytosol)

198. SCYSSL_1_Rev
   L-Cysteine + Oxidized glutathione + H+ + Sulfite ⇌ 2 Reduced glutathione + scys_L  (cytosol)

199. GTHOr_Rev
   2 Reduced glutathione + NADP+ ⇌ Oxidized glutathione + NADPH + H+  (cytosol)

200. Glutaredoxin reductase (GRXR), EC 1.8.4.2
   glutaredoxin (oxidized) + 2 Reduced glutathione ⇌ glutaredoxin (reduced) + Oxidized glutathione  (cytosol)

201. SFRD_No1
   3e-06 prot_Q8NLW9 + Hydrogen sulfide + Oxidized ferredoxin + 3 H2O ⇌ Sulfite + 6 H+ + 6 Reduced ferredoxin  (cytosol)

202. HOXGfx_Rev_No1
   4.2e-05 prot_Q8NNH5 + biliverd + co + 6 Oxidized ferredoxin + Fe2+ + 3 H2O ⇌ 6 Reduced ferredoxin + 8 H+ + 3 O2 + Protoheme  (cytosol)

203. HEMEOS_Rev_No1
   9e-06 prot_Q8NQ66 + hemeO + Diphosphate ⇌ Farnesyl diphosphate + H2O + Protoheme  (cytosol)

204. FRTT_Rev_No1
   1.9e-05 prot_Q8NSP2 + ggdp + Diphosphate ⇌ Farnesyl diphosphate + Isopentenyl diphosphate  (cytosol)

205. FRTT_Rev_No2
   2.1e-05 prot_Q8NNM1 + ggdp + Diphosphate ⇌ Farnesyl diphosphate + Isopentenyl diphosphate  (cytosol)

206. IPDDI_Rev_No1
   1e-06 prot_Q8NN99 + Dimethylallyl diphosphate ⇌ Isopentenyl diphosphate  (cytosol)

207. AHSERL_Rev_No1
   1e-06 prot_Q79VI4 + Acetate + H+ + L-Methionine ⇌ O-Acetyl-L-homoserine + Methanethiol  (cytosol)

208. ACKr_Rev_No1
   2.7e-05 prot_P77845 + ADP + Acetyl phosphate ⇌ ATP + Acetate  (cytosol)

209. MMM2_Rev_No1
   0.000874 prot_Q8NQA9 + (R)-Methylmalonyl-CoA ⇌ Succinyl-CoA  (cytosol)

210. HSST_2_No1
   4.1e-05 prot_O68640 + Succinyl-CoA + L-Homoserine ⇌ CoA + O-Succinyl-L-homoserine  (cytosol)

211. HSST_2_No2
   3.1e-05 prot_Q8NS43 + Succinyl-CoA + L-Homoserine ⇌ CoA + O-Succinyl-L-homoserine  (cytosol)

212. MMM2_Rev_No2
   0.000327 prot_Q8NQA8 + (R)-Methylmalonyl-CoA ⇌ Succinyl-CoA  (cytosol)

213. SUCOAS_Rev_No1
   5.5e-05 prot_Q8NMK8 + CoA + ATP + Succinate ⇌ ADP + Phosphate + Succinyl-CoA  (cytosol)

214. SUCOAS_Rev_No2
   1.6e-05 prot_Q8NMK7 + CoA + ATP + Succinate ⇌ ADP + Phosphate + Succinyl-CoA  (cytosol)

215. OCOAT1_Rev_No1
   7.1e-05 prot_Q8NN24 + Acetoacetyl-CoA + Succinate ⇌ Acetoacetate + Succinyl-CoA  (cytosol)

216. OCOAT1_Rev_No2
   6e-06 prot_Q8NN23 + Acetoacetyl-CoA + Succinate ⇌ Acetoacetate + Succinyl-CoA  (cytosol)

217. SSALx_Rev_No1
   2.1e-05 prot_Q8NU89 + 2 H+ + NADH + Succinate ⇌ H2O + NAD+ + Succinic semialdehyde  (cytosol)

218. SSALx_Rev_No2
   6.4e-05 prot_Q8NT34 + 2 H+ + NADH + Succinate ⇌ H2O + NAD+ + Succinic semialdehyde  (cytosol)

219. SSALx_Rev_No3
   7.1e-05 prot_Q8NM66 + 2 H+ + NADH + Succinate ⇌ H2O + NAD+ + Succinic semialdehyde  (cytosol)

220. Fumarate reductase NADH (FRDx)
   Fumarate + H+ + NADH ⇌ NAD+ + Succinate  (cytosol)

221. 2METS_Rev_No1
   1e-06 prot_Q8NSL1 + hcat + CoA ⇌ Propanoyl-CoA + Oxaloacetate + H2O  (cytosol)

222. 2METS_No1
   1e-06 prot_Q8NSL1 + Propanoyl-CoA + Oxaloacetate + H2O ⇌ hcat + CoA  (cytosol)

223. MDH_Rev_No1
   NADH + H+ + Oxaloacetate ⇌ NAD+ + L-Malate  (cytosol)

224. FUM_Rev_No1
   L-Malate ⇌ H2O + Fumarate  (cytosol)

225. ARGSL_Rev_No1
   2e-06 prot_O88101 + Fumarate + L-Arginine ⇌ N(omega)-(L-Arginino)succinate  (cytosol)

226. ADSL1r_Rev_No1
   3e-06 prot_Q8NMH5 + AMP + Fumarate ⇌ N6-(1,2-Dicarboxyethyl)-AMP  (cytosol)

227. PTA2_Rev_No1
   8e-06 prot_P77844 + CoA + ppap ⇌ Phosphate + Propanoyl-CoA  (cytosol)

228. PCNO_Rev_No1
   1e-05 prot_Q8NMN4 + H+ + NADPH + prpncoa ⇌ NADP+ + Propanoyl-CoA  (cytosol)

229. ALDH_2_No1
   2e-05 prot_Q8NSW9 + H2O + 2-Methyl-3-oxopropanoate + NAD+ ⇌ 2 H+ + mmal + NADH  (cytosol)

230. ALDD4x_Rev
   2 H+ + mmal + NADH ⇌ H2O + mmalsa_S + NAD+  (cytosol)

231. ALDH_2_No2
   1e-06 prot_Q8NMB0 + H2O + 2-Methyl-3-oxopropanoate + NAD+ ⇌ 2 H+ + mmal + NADH  (cytosol)

232. FBA_Rev_No1
   9e-06 prot_P19537 + Glyceraldehyde 3-phosphate + Dihydroxyacetone phosphate ⇌ D-Fructose 1,6-bisphosphate  (cytosol)

233. PFK_ppi_Rev_No1
   2e-06 prot_Q8NR14 + D-Fructose 1,6-bisphosphate + H+ + Phosphate ⇌ D-Fructose 6-phosphate + Diphosphate  (cytosol)

234. MAN6PI_Rev_No1
   1.4e-05 prot_Q8NSC8 + D-Fructose 6-phosphate ⇌ D-Mannose 6-phosphate  (cytosol)

235. PMANM_Rev_No1
   2.8e-05 prot_Q8NSI6 + D-Mannose 6-phosphate ⇌ D-Mannose 1-phosphate  (cytosol)

236. MAN1PG_Rev_No1
   0.000129 prot_Q8NSD4 + Diphosphate + GDP-D-mannose ⇌ D-Mannose 1-phosphate + GTP  (cytosol)

237. MAN1PG_No1
   0.000129 prot_Q8NSD4 + D-Mannose 1-phosphate + GTP ⇌ Diphosphate + GDP-D-mannose  (cytosol)

238. MAN1PT2_Rev
   GDP-D-mannose + Phosphate ⇌ GDP + H+ + D-Mannose 1-phosphate  (cytosol)

239. PMANM_Rev_No2
   4.2e-05 prot_Q8NSD0 + D-Mannose 6-phosphate ⇌ D-Mannose 1-phosphate  (cytosol)

240. TALA_Rev_No1
   4.1e-05 prot_Q8NQ64 + D-Fructose 6-phosphate + D-Erythrose 4-phosphate ⇌ Glyceraldehyde 3-phosphate + Sedoheptulose 7-phosphate  (cytosol)

241. TPI_Rev_No1
   2e-06 prot_P19583 + Glyceraldehyde 3-phosphate ⇌ Dihydroxyacetone phosphate  (cytosol)

242. G3PD_Rev_No1
   1e-05 prot_Q8NQ08 + Dihydroxyacetone phosphate + FADH2 ⇌ Glycerol 3-phosphate + FAD  (cytosol)